Biosynthesis of nucleotide sugars - Hymenobacter taeanensis
KEGG pathway hts01250
Organism: Hymenobacter taeanensis (Prokaryotes > Bacteria > Bacteroidota > Hymenobacter)
Genes are placed on KEGG's reference pathway by orthology. The organism may not use every step.
Class: Pathway map

## ADP-LDmanHep biosynthesis, sedoheptulose-7P => ADP-LDmanHep (module M00064, complete in this genome)
1) Sedoheptulose 7-phosphate <=> D-glycero-beta-D-manno-Heptose 7-phosphate (R05645, EC 5.3.1.28). Catalysed by D-sedoheptulose 7-phosphate isomerase: lpcA (HMJ29_09775).
2) D-glycero-beta-D-manno-Heptose 7-phosphate => D-glycero-beta-D-manno-Heptose 1,7-bisphosphate. ATP + D-glycero-beta-D-manno-Heptose 7-phosphate <=> ADP + D-glycero-beta-D-manno-Heptose 1,7-bisphosphate (R05646, EC 2.7.1.167). Catalysed by D-glycero-beta-D-manno-heptose-7-phosphate kinase: HMJ29_12585.
3) D-glycero-beta-D-manno-Heptose 1,7-bisphosphate => D-glycero-beta-D-manno-Heptose 1-phosphate. D-glycero-beta-D-manno-Heptose 1,7-bisphosphate + H2O <=> D-glycero-beta-D-manno-Heptose 1-phosphate + Orthophosphate (R05647, EC 3.1.3.82). Catalysed by D-glycero-D-manno-heptose 1,7-bisphosphate phosphatase: HMJ29_00995.
4) D-glycero-beta-D-manno-Heptose 1-phosphate => ADP-D-glycero-beta-D-manno-heptose. ATP + D-glycero-beta-D-manno-Heptose 1-phosphate <=> Diphosphate + ADP-D-glycero-beta-D-manno-heptose (R05644, EC 2.7.7.70). Catalysed by D-glycero-beta-D-manno-heptose 1-phosphate adenylyltransferase: rfaE2 (HMJ29_07785).
5) ADP-D-glycero-beta-D-manno-heptose <=> ADP-L-glycero-beta-D-manno-heptose (R05176, EC 5.1.3.20). Catalysed by ADP-L-glycero-D-manno-heptose 6-epimerase: rfaD (HMJ29_01130).

## CMP-KDO biosynthesis, ribulose-5P => CMP-KDO (module M00063, complete in this genome)
1) D-Ribulose 5-phosphate => D-Arabinose 5-phosphate. D-Arabinose 5-phosphate <=> D-Ribulose 5-phosphate (R01530, EC 5.3.1.13). Catalysed by arabinose-5-phosphate isomerase: HMJ29_03150.
2) D-Arabinose 5-phosphate => 3-Deoxy-D-manno-octulosonate 8-phosphate. 3-Deoxy-D-manno-octulosonate 8-phosphate + Orthophosphate <=> Phosphoenolpyruvate + D-Arabinose 5-phosphate + H2O (R03254, EC 2.5.1.55). Catalysed by 2-dehydro-3-deoxyphosphooctonate aldolase (KDO 8-P synthase): kdsA (HMJ29_01655).
3) 3-Deoxy-D-manno-octulosonate 8-phosphate => 3-Deoxy-D-manno-octulosonate. 3-Deoxy-D-manno-octulosonate 8-phosphate + H2O <=> 3-Deoxy-D-manno-octulosonate + Orthophosphate (R03350, EC 3.1.3.45). Catalysed by 3-deoxy-D-manno-octulosonate 8-phosphate phosphatase (KDO 8-P phosphatase): HMJ29_09990.
4) 3-Deoxy-D-manno-octulosonate => CMP-3-deoxy-D-manno-octulosonate. CTP + 3-Deoxy-D-manno-octulosonate <=> Diphosphate + CMP-3-deoxy-D-manno-octulosonate (R03351, EC 2.7.7.38). Catalysed by 3-deoxy-manno-octulosonate cytidylyltransferase (CMP-KDO synthetase): kdsB (HMJ29_19155).

## dTDP-L-Rha biosynthesis, Glc-1P => dTDP-L-Rha (module M00793, complete in this genome)
1) D-Glucose 1-phosphate => dTDP-glucose. dTTP + D-Glucose 1-phosphate <=> Diphosphate + dTDP-glucose (R02328, EC 2.7.7.24). Catalysed by glucose-1-phosphate thymidylyltransferase: HMJ29_04705, rfbA (HMJ29_08185), HMJ29_08875.
2) dTDP-glucose => dTDP-4-oxo-6-deoxy-D-glucose. dTDP-glucose <=> dTDP-4-oxo-6-deoxy-D-glucose + H2O (R06513, EC 4.2.1.46). Catalysed by dTDP-glucose 4,6-dehydratase: rfbB (HMJ29_08175), HMJ29_11580.
3) dTDP-4-oxo-6-deoxy-D-glucose <=> dTDP-4-dehydro-beta-L-rhamnose (R06514, EC 5.1.3.13). Catalysed by dTDP-4-dehydrorhamnose 3,5-epimerase: rfbC (HMJ29_05080).
4) dTDP-4-dehydro-beta-L-rhamnose => dTDP-L-rhamnose. dTDP-L-rhamnose + NADP+ <=> dTDP-4-dehydro-beta-L-rhamnose + NADPH + H+ (R02777, EC 1.1.1.133). Catalysed by dTDP-4-dehydrorhamnose reductase: HMJ29_03210, rfbD (HMJ29_10900).

## UDP-GalNAcA biosynthesis, UDP-GlcNAc => UDP-GalNAcA (module M01036, complete in this genome)
1) UDP-N-acetyl-alpha-D-glucosamine => UDP-N-acetyl-2-amino-2-deoxy-D-glucuronate. UDP-N-acetyl-alpha-D-glucosamine + 2 NAD+ + H2O <=> UDP-N-acetyl-2-amino-2-deoxy-D-glucuronate + 2 NADH + 2 H+ (R00421, EC 1.1.1.136). Catalysed by UDP-N-acetyl-D-glucosamine/UDP-N-acetyl-D-galactosamine dehydrogenase: HMJ29_08165.
2) UDP-N-acetyl-2-amino-2-deoxy-D-glucuronate <=> UDP-N-acetyl-D-galactosaminuronic acid (R08706, EC 5.1.3.45). Catalysed by UDP-N-acetylglucosamine/UDP-N-acetyl-alpha-D-glucosaminouronate 4-epimerase: HMJ29_08180.
3) From the substrate of step 1: UDP-N-acetyl-alpha-D-glucosamine <=> UDP-N-acetyl-D-galactosamine (R00418, EC 5.1.3.7). Catalysed by UDP-N-acetylglucosamine/UDP-N-acetyl-alpha-D-glucosaminouronate 4-epimerase: HMJ29_08180.
4) UDP-N-acetyl-D-galactosamine => UDP-N-acetyl-D-galactosaminuronic acid. UDP-N-acetyl-D-galactosamine + 2 NAD+ + H2O <=> UDP-N-acetyl-D-galactosaminuronic acid + 2 NADH + 2 H+ (R06894, EC 1.1.1.-). Catalysed by UDP-N-acetyl-D-glucosamine/UDP-N-acetyl-D-galactosamine dehydrogenase: HMJ29_08165.

## dTDP-D-Fuc4NAc biosynthesis, Glc-1P => dTDP-D-Fuc4NAc (module M01025, complete in this genome)
1) D-Glucose 1-phosphate => dTDP-glucose. Reaction R02328 (HMJ29_04705, rfbA, HMJ29_08875), as in step 1 of module M00793.
2) dTDP-glucose => dTDP-4-oxo-6-deoxy-D-glucose. Reaction R06513 (rfbB, HMJ29_11580), as in step 2 of module M00793.
3) dTDP-4-oxo-6-deoxy-D-glucose => dTDP-4-amino-4,6-dideoxy-D-galactose. dTDP-4-amino-4,6-dideoxy-D-galactose + 2-Oxoglutarate <=> dTDP-4-oxo-6-deoxy-D-glucose + L-Glutamate (R04438, EC 2.6.1.59). Catalysed by dTDP-4-amino-4,6-dideoxygalactose transaminase: rffA (HMJ29_11685).
4) dTDP-4-amino-4,6-dideoxy-D-galactose => dTDP-4-acetamido-4,6-dideoxy-alpha-D-galactose. Acetyl-CoA + dTDP-4-amino-4,6-dideoxy-D-galactose <=> CoA + dTDP-4-acetamido-4,6-dideoxy-alpha-D-galactose (R10142, EC 2.3.1.210). Catalysed by dTDP-4-amino-4,6-dideoxy-D-galactose acyltransferase: HMJ29_03160, HMJ29_11590.

## GDP-Man biosynthesis, Fru-6P => GDP-Man (module M01000, complete in this genome)
1) D-Fructose 6-phosphate <=> D-Mannose 6-phosphate. D-Mannose 6-phosphate <=> D-Fructose 6-phosphate (R00772, EC 5.3.1.8). Catalysed by mannose-6-phosphate isomerase: HMJ29_09665.
2) D-Mannose 6-phosphate <=> D-Mannose 1-phosphate (R01818, EC 5.4.2.8). Catalysed by phosphomannomutase: glmM (HMJ29_09470).
3) D-Mannose 1-phosphate => GDP-mannose. GTP + D-Mannose 1-phosphate <=> Diphosphate + GDP-mannose (R00885, EC 2.7.7.13). Catalysed by mannose-1-phosphate guanylyltransferase: HMJ29_03145.

## UDP-Gal biosynthesis, Gal => UDP-Gal (module M00554, complete in this genome)
1) alpha-D-Galactose => alpha-D-Galactose 1-phosphate. ATP + alpha-D-Galactose <=> ADP + alpha-D-Galactose 1-phosphate (R01092, EC 2.7.1.6). Catalysed by galactokinase: galK (HMJ29_13950), galK (HMJ29_18395).
2) alpha-D-Galactose 1-phosphate => UDP-alpha-D-galactose. UDP-glucose + alpha-D-Galactose 1-phosphate <=> D-Glucose 1-phosphate + UDP-alpha-D-galactose (R00955, EC 2.7.7.12). Catalysed by UDPglucose--hexose-1-phosphate uridylyltransferase: HMJ29_13945, HMJ29_18390.

## UDP-GlcA/GalA biosynthesis, UDP-Glc => UDP-GlcA => UDP-GalA (module M00999, complete in this genome)
1) UDP-glucose => UDP-glucuronate. UDP-glucose + H2O + 2 NAD+ <=> UDP-glucuronate + 2 NADH + 2 H+ (R00286, EC 1.1.1.22). Catalysed by UDPglucose 6-dehydrogenase: HMJ29_11575.
2) UDP-glucuronate <=> UDP-D-galacturonate (R01385, EC 5.1.3.6). Catalysed by UDP-glucuronate 4-epimerase: HMJ29_17625.

## UDP-Galf biosynthesis, UDP-Glc => UDP-Galf (module M01004, complete in this genome)
1) UDP-glucose <=> UDP-alpha-D-galactose (R00291, EC 5.1.3.2). Catalysed by UDP-glucose 4-epimerase: galE (HMJ29_08170).
2) UDP-alpha-D-galactose <=> UDP-alpha-D-galactofuranose (R00505, EC 5.4.99.9). Catalysed by UDP-galactopyranose mutase: glf (HMJ29_03770).

## UDP-ManNAc3NAcA biosynthesis, UDP-GlcNAc => UDP-ManNAc3NAcA (module M01035, partly present)
1) UDP-N-acetyl-alpha-D-glucosamine => UDP-N-acetyl-2-amino-2-deoxy-D-glucuronate. Reaction R00421 (HMJ29_08165), as in step 1 of module M01036.
2) UDP-N-acetyl-2-amino-2-deoxy-D-glucuronate => UDP-2-acetamido-2-deoxy-alpha-D-ribo-hex-3-uluronate. UDP-N-acetyl-2-amino-2-deoxy-D-glucuronate + NAD+ <=> UDP-2-acetamido-2-deoxy-alpha-D-ribo-hex-3-uluronate + NADH + H+ (R10140, EC 1.1.1.335). Catalysed by UDP-N-acetyl-2-amino-2-deoxyglucuronate dehydrogenase: HMJ29_15375.
3) UDP-2-acetamido-2-deoxy-alpha-D-ribo-hex-3-uluronate => UDP-2-acetamido-3-amino-2,3-dideoxy-alpha-D-glucuronate. UDP-2-acetamido-2-deoxy-alpha-D-ribo-hex-3-uluronate + L-Glutamate <=> UDP-2-acetamido-3-amino-2,3-dideoxy-alpha-D-glucuronate + 2-Oxoglutarate (R10141, EC 2.6.1.98). Catalysed by UDP-2-acetamido-2-deoxy-ribo-hexuluronate aminotransferase: HMJ29_15365.
4) UDP-2-acetamido-3-amino-2,3-dideoxy-alpha-D-glucuronate => UDP-2,3-diacetamido-2,3-dideoxy-alpha-D-glucuronate. Acetyl-CoA + UDP-2-acetamido-3-amino-2,3-dideoxy-alpha-D-glucuronate <=> CoA + UDP-2,3-diacetamido-2,3-dideoxy-alpha-D-glucuronate (R10100, EC 2.3.1.201). Catalysed by UDP-2-acetamido-3-amino-2,3-dideoxy-glucuronate N-acetyltransferase: HMJ29_08160.
5) UDP-2,3-diacetamido-2,3-dideoxy-alpha-D-glucuronate => UDP-2,3-diacetamido-2,3-dideoxy-alpha-D-mannuronate. Reaction R09600. No gene is listed for this step.

## UDP-Glc biosynthesis, Glc => UDP-Glc (module M00549, partly present)
1) alpha-D-Glucose => alpha-D-Glucose 6-phosphate. Reaction R01786 or R02189. No gene is listed for this step.
2) alpha-D-Glucose 6-phosphate => D-Glucose 1-phosphate. D-Glucose 1-phosphate <=> alpha-D-Glucose 6-phosphate (R00959, EC 5.4.2.2). Catalysed by phosphoglucomutase: HMJ29_00090.
3) D-Glucose 1-phosphate => UDP-glucose. UTP + D-Glucose 1-phosphate <=> Diphosphate + UDP-glucose (R00289, EC 2.7.7.9). Catalysed by UTP--glucose-1-phosphate uridylyltransferase: HMJ29_18135.

## GDP-DDmanHep biosynthesis, sedoheptulose-7P => GDP-DDmanHep (module M01028, partly present)
1) Sedoheptulose 7-phosphate <=> D-glycero-alpha-D-manno-Heptose 7-phosphate (R09769, EC 5.3.1.28). Catalysed by D-sedoheptulose 7-phosphate isomerase: lpcA.
2) D-glycero-alpha-D-manno-Heptose 7-phosphate => D-glycero-alpha-D-manno-Heptose 1,7-bisphosphate. Reaction R09770. No gene is listed for this step.
3) D-glycero-alpha-D-manno-Heptose 1,7-bisphosphate => D-glycero-alpha-D-manno-Heptose 1-phosphate. D-glycero-alpha-D-manno-Heptose 1,7-bisphosphate + H2O <=> D-glycero-alpha-D-manno-Heptose 1-phosphate + Orthophosphate (R09771, EC 3.1.3.83). Catalysed by D-glycero-D-manno-heptose 1,7-bisphosphate phosphatase: HMJ29_00995.
4) D-glycero-alpha-D-manno-Heptose 1-phosphate => GDP-D-glycero-alpha-D-manno-heptose. Reaction R09772. No gene is listed for this step.

## Further reactions
  UDP-N-acetyl-alpha-D-glucosamine => UDP-2-acetamido-2,6-dideoxy-beta-L-arabino-hexos-4-ulose. UDP-N-acetyl-alpha-D-glucosamine <=> UDP-2-acetamido-2,6-dideoxy-beta-L-arabino-hexos-4-ulose + H2O (R09697, EC 4.2.1.115). Catalysed by UDP-N-acetylglucosamine 4,6-dehydratase: pseB (HMJ29_15485).
  D-Fructose 6-phosphate => D-Glucosamine 6-phosphate. L-Glutamine + D-Fructose 6-phosphate <=> L-Glutamate + D-Glucosamine 6-phosphate (R00768, EC 2.6.1.16). Catalysed by glutamine---fructose-6-phosphate transaminase (isomerizing): glmS (HMJ29_07755).
  UDP-N-acetyl-alpha-D-glucosamine => UDP-N-acetyl-3-(1-carboxyvinyl)-D-glucosamine. Phosphoenolpyruvate + UDP-N-acetyl-alpha-D-glucosamine <=> UDP-N-acetyl-3-(1-carboxyvinyl)-D-glucosamine + Orthophosphate (R00660, EC 2.5.1.7). Catalysed by UDP-N-acetylglucosamine 1-carboxyvinyltransferase: murA (HMJ29_15830).
  1,6-Anhydro-N-acetyl-beta-muramate => N-Acetylmuramic acid 6-phosphate. ATP + 1,6-Anhydro-N-acetyl-beta-muramate + H2O <=> ADP + N-Acetylmuramic acid 6-phosphate (R12755, EC 2.7.1.170). Catalysed by anhydro-N-acetylmuramic acid kinase: HMJ29_03830.
  alpha-D-Glucose 6-phosphate <=> D-Fructose 6-phosphate (R13199, EC 5.3.1.9). Catalysed by transaldolase / glucose-6-phosphate isomerase: HMJ29_19260.
  UDP-L-arabinose <=> UDP-L-arabinofuranose (R09009, EC 5.4.99.9). Catalysed by UDP-galactopyranose mutase: glf.
  D-Fructose => D-Fructose 6-phosphate. ATP + D-Fructose <=> ADP + D-Fructose 6-phosphate (R00760, EC 2.7.1.4). Catalysed by fructokinase: HMJ29_13675, HMJ29_13900.

## Modules complete in this genome
  CMP-KDO biosynthesis, ribulose-5P => CMP-KDO (M00063)
  ADP-LDmanHep biosynthesis, sedoheptulose-7P => ADP-LDmanHep (M00064)
  UDP-Gal biosynthesis, Gal => UDP-Gal (M00554)
  dTDP-L-Rha biosynthesis, Glc-1P => dTDP-L-Rha (M00793)
  UDP-GalNAcA biosynthesis, UDP-GlcNAc => UDP-GalNAcA (M01036)
  UDP-GlcA/GalA biosynthesis, UDP-Glc => UDP-GlcA => UDP-GalA (M00999)
  UDP-Galf biosynthesis, UDP-Glc => UDP-Galf (M01004)
  dTDP-D-Fuc4NAc biosynthesis, Glc-1P => dTDP-D-Fuc4NAc (M01025)
  GDP-Man biosynthesis, Fru-6P => GDP-Man (M01000)
